Tyrosine, Tryptophan, and Phenylalanine Metabolism in an organism or community that the file does not name
Subsystem of SRR9275404.asm1 (Gibbons-Lab/2021_microbiome_course_data), a genome-scale metabolic model of an organism or community that the file does not name. It holds 22 reactions and 26 genes.
The model file names no subsystems; reactions are grouped by the subsystem or pathway that their identifiers have in BiGG, VMH, KEGG or MetaCyc, so a group may be only a fragment of its pathway.

- D-Erythrose 4-phosphate + H2O + Phosphoenolpyruvate => 2-Dehydro-3-deoxy-D-arabino-heptonate 7-phosphate + Phosphate in the cytosol. 3-deoxy-D-arabino-heptulosonate 7-phosphate synthetase (EC 2.5.1.54), encoded by k141_0_48. Rhea 14717, 14718; KEGG R01826; MetaNetX MNXR97218.
- 2-Dehydro-3-deoxy-D-arabino-heptonate 7-phosphate => 3-Dehydroquinate + Phosphate in the cytosol. 3-dehydroquinate synthase (EC 4.2.3.4), encoded by k141_72_212 or k141_72_219. Rhea 21968, 21969; KEGG R03083; MetaNetX MNXR97447.
- 3-Dehydroquinate => 3-Dehydroshikimate + H2O in the cytosol. 3-dehydroquinate dehydratase, irreversible (EC 4.2.1.10), encoded by k141_72_212 or k141_73_45 or k141_7_23. Rhea 21096, 21097; KEGG R03084; MetaNetX MNXR97449.
- 3-Dehydroshikimate + H+ + NADPH <=> NADP+ + Shikimate in the cytosol. Shikimate dehydrogenase (EC 1.1.1.25, 1.1.1.282), encoded by k141_138_79 or k141_72_212. Rhea 17737, 17738; KEGG R02413; MetaNetX MNXR104378.
- ATP + Shikimate => ADP + H+ + Shikimate 5-phosphate in the cytosol. Shikimate kinase (EC 2.7.1.71), encoded by k141_40_98 or k141_72_212 or k141_72_219. Rhea 13121, 13122; KEGG R02412; MetaNetX MNXR104379.
- Phosphoenolpyruvate + Shikimate 5-phosphate <=> 5-O-(1-Carboxyvinyl)-3-phosphoshikimate + Phosphate in the cytosol. 3-phosphoshikimate 1-carboxyvinyltransferase (EC 2.5.1.19), encoded by k141_72_212. Rhea 21256, 21257; KEGG R03460; MetaNetX MNXR103226.
- 5-O-(1-Carboxyvinyl)-3-phosphoshikimate => Chorismate + Phosphate in the cytosol. Chorismate synthase (EC 4.2.3.5), encoded by k141_138_75. Rhea 21020, 21021; KEGG R01714; MetaNetX MNXR96709.
- Chorismate + L-Glutamine => Anthranilate + L-Glutamate + H+ + Pyruvate in the cytosol. Anthranilate synthase (EC 4.1.3.27), encoded by k141_10_32 or k141_10_33 or (k141_10_31 and k141_10_33) or (k141_10_32 and k141_10_33). Rhea 21732, 21733; KEGG R00986; MetaNetX MNXR95843.
- Anthranilate + 5-Phospho-alpha-D-ribose 1-diphosphate => Diphosphate + N-(5-Phospho-D-ribosyl)anthranilate in the cytosol. Anthranilate phosphoribosyltransferase (EC 2.4.2.18), encoded by k141_10_31 or k141_10_32 or k141_10_33. Rhea 11768, 11769; KEGG R01073; MetaNetX MNXR95842.
- N-(5-Phospho-D-ribosyl)anthranilate => 1-(2-Carboxyphenylamino)-1-deoxy-D-ribulose 5-phosphate in the cytosol. Phosphoribosylanthranilate isomerase (irreversible) (EC 5.3.1.24), encoded by k141_10_29 or k141_10_30 or k141_99_9. Rhea 21540, 21541; KEGG R03509; MetaNetX MNXR103156.
- 1-(2-Carboxyphenylamino)-1-deoxy-D-ribulose 5-phosphate + H+ => C'-(3-Indolyl)-glycerol 3-phosphate + CO2 + H2O in the cytosol. Indole-3-glycerol-phosphate synthase (EC 4.1.1.48), encoded by k141_10_30 or k141_10_32. Rhea 23476, 23477; KEGG R03508; MetaNetX MNXR100814.
- C'-(3-Indolyl)-glycerol 3-phosphate + L-Serine => Glyceraldehyde 3-phosphate + H2O + L-Tryptophan in the cytosol. Tryptophan synthase (indoleglycerol phosphate) (EC 4.2.1.20), encoded by k141_10_28 or k141_10_34 or (k141_10_28 and k141_10_34) or (k141_10_28 and k141_38_85) or (k141_10_28 and k141_10_34 and k141_38_85). Rhea 10532, 10533; KEGG R02722; MetaNetX MNXR104343.
- C'-(3-Indolyl)-glycerol 3-phosphate => Glyceraldehyde 3-phosphate + Indole in the cytosol. Tryptophan synthase (indoleglycerol phosphate) (EC 4.1.2.8, 4.2.1.20), encoded by k141_10_28 or k141_10_34 or (k141_10_28 and k141_10_34). Rhea 14081, 14082; KEGG R02340; MetaNetX MNXR99889.
- Indole + L-Serine => H2O + L-Tryptophan in the cytosol. Tryptophan synthase (indole) (EC 4.2.1.122, 4.2.1.20), encoded by k141_10_34 or k141_38_85 or (k141_10_28 and k141_10_34). Rhea 26434, 26435; KEGG R00674; MetaNetX MNXR104946.
- 2-Oxoglutarate + L-Phenylalanine <=> L-Glutamate + Phenylpyruvate in the cytosol. Phenylalanine transaminase (EC 2.6.1.1, 2.6.1.5, 2.6.1.57, 2.6.1.9), encoded by k141_0_49 or k141_122_36 or k141_7_74 or k141_98_23 or k141_99_21 or (k141_109_30 and k141_7_74). Rhea 25152, 25153; KEGG R00694; MetaNetX MNXR126234.
- 2-Oxoglutarate + L-Tyrosine <=> 3-(4-Hydroxyphenyl)pyruvate + L-Glutamate in the cytosol. Tyrosine transaminase (EC 2.6.1.1, 2.6.1.5, 2.6.1.57, 2.6.1.9), encoded by k141_0_49 or k141_122_36 or k141_7_74 or k141_98_23 or k141_99_21 or (k141_109_30 and k141_7_74). Rhea 15093, 15094; KEGG R00734; MetaNetX MNXR105000.
- 3-(4-Hydroxyphenyl)pyruvate + L-Glutamate => 2-Oxoglutarate + L-Tyrosine in the cytosol. Tyrosine transaminase  irreversible (EC 2.6.1.1, 2.6.1.5, 2.6.1.57, 2.6.1.9), encoded by k141_122_36 or k141_98_23. Rhea 15093, 15094; KEGG R00734; MetaNetX MNXR105000.
- Chorismate => Prephenate in the cytosol. Chorismate mutase (EC 5.4.99.5), encoded by k141_0_47 or k141_0_48 or k141_0_50. Rhea 13897, 13898; KEGG R01715; MetaNetX MNXR96708.
- NAD+ + Prephenate => 3-(4-Hydroxyphenyl)pyruvate + CO2 + NADH in the cytosol. Prephenate dehydrogenase (EC 1.3.1.12), encoded by k141_0_47 or k141_0_48. Rhea 13869, 13870; KEGG R01728; MetaNetX MNXR103121.
- H+ + Prephenate => CO2 + H2O + Phenylpyruvate in the cytosol. Prephenate dehydratase (EC 4.2.1.51, 4.2.1.91), encoded by k141_0_50. Rhea 21648, 21649; KEGG R01373; MetaNetX MNXR126086.
- H+ + Indolepyruvate <=> CO2 + Indole 3 acetaldehyde in the cytosol. Indole 3 pyruvate decarboxylase (EC 4.1.1.43, 4.1.1.74), no gene assigned. Rhea 18017, 18018; KEGG R01974; MetaNetX MNXR100837.
- H2O + Indole 3 acetaldehyde + NADP+ => 2 H+ + Indole 3 acetate + NADPH in the cytosol. Aldehyde dehydrogenase  indole 3 acetaldehyde  NADP (EC 1.2.1.5), encoded by k141_128_31. MetaNetX MNXR95746.

Genes: k141_128_31, k141_10_31, k141_10_32, k141_10_33, k141_0_47, k141_0_48, k141_0_50, k141_138_75, k141_72_212, k141_72_219, k141_73_45, k141_7_23, k141_10_30, k141_0_49, k141_122_36, k141_7_74, k141_98_23, k141_99_21, k141_109_30, k141_10_29, k141_99_9, k141_138_79, k141_40_98, k141_10_28, k141_10_34, k141_38_85